One subsystem of SRR22360846_bin.1 (ParkinsonLab/Chicken_microbiome), a genome-scale metabolic model of an organism or community that the file does not name: 17 reactions and 1 gene.

- NAD + Ethanol <-> H+ + NADH + Acetaldehyde in the cytosol. Ethanol:NAD+ oxidoreductase (EC 1.1.1.1), encoded by k141_73194_14864_13722. KEGG R00754; MetaNetX MNXR95725.
- NAD + Glycerol <-> H+ + NADH + D-Glyceraldehyde in the cytosol. Glycerol:NAD+ oxidoreductase (EC 1.1.1.1), encoded by k141_73194_14864_13722. KEGG R01036; MetaNetX MNXR95709.
- NAD + Retinol <-> H+ + NADH + Retinal in the cytosol. Retinol:NAD+ oxidoreductase (EC 1.1.1.1), encoded by k141_73194_14864_13722. KEGG R02124; MetaNetX MNXR103439.
- H+ + NADH + Propanal <-> NAD + Optal in the cytosol. Propane-1,3-diol:NAD+ 1-oxidoreductase (EC 1.1.1.202), encoded by k141_73194_14864_13722. KEGG R02377; MetaNetX MNXR95727.
- NAD + 2-phenylethanol <-> H+ + NADH + alpha-Tolualdehyde in the cytosol. Phenylethylalcohol:NAD+ oxidoreductase (EC 1.1.1.1), encoded by k141_73194_14864_13722. KEGG R02611; MetaNetX MNXR95722.
- NAD + Tyrosol <-> H+ + NADH + 4-Hydroxyphenylacetaldehyde in the cytosol. 4-Hydroxyphenylethanol:NAD+ oxidoreductase (EC 1.1.1.1), encoded by k141_73194_14864_13722. KEGG R04304; MetaNetX MNXR108795.
- NAD + 5beta-Cholestane-3alpha,7alpha,26-triol <-> H+ + NADH + 3alpha,7alpha-Dihydroxy-5beta-cholestan-26-al in the cytosol. rxn03282 (EC 1.1.1.1), encoded by k141_73194_14864_13722. KEGG R04805; MetaNetX MNXR109129.
- NAD + 3,4-Dihydroxyphenylethyleneglycol <-> H+ + NADH + 3,4-Dihydroxymandelaldehyde in the cytosol. 3,4-Dihydroxyphenylethyleneglycol:NAD+ oxidoreductase (EC 1.1.1.1), encoded by k141_73194_14864_13722. KEGG R04880; MetaNetX MNXR94833.
- NAD + Isoamyl alcohol <-> H+ + NADH + 3-Methylbutanal in the cytosol. 3-Methylbutanol:NAD(P) oxidoreductase (EC 1.1.1.1), encoded by k141_73194_14864_13722. MetaNetX MNXR95720.
- NAD + 1-Naphthalenemethanol <-> H+ + NADH + 1-Naphthaldehyde in the cytosol. 1-hydroxymethylnaphthalene:NAD+ oxidoreductase (EC 1.1.1.1), encoded by k141_73194_14864_13722. KEGG R06917; MetaNetX MNXR110642.
- NAD + (2-Naphthyl)methanol <-> H+ + NADH + 2-Naphthaldehyde in the cytosol. (2-naphthyl)methanol:NAD+ oxidoreductase (EC 1.1.1.1), encoded by k141_73194_14864_13722. KEGG R06927; MetaNetX MNXR110652.
- H+ + NADH + Chloral hydrate -> H2O + NAD + Trichloroethanol in the cytosol. Trichloroethanol:NAD+ oxidoreductase (EC 1.1.1.1), encoded by k141_73194_14864_13722. KEGG R07105; MetaNetX MNXR110813.
- H+ + NADH + Aldophosphamide <-> NAD + Alcophosphamide in the cytosol. alcophosphamide:NAD+ oxidoreductase (EC 1.1.1.1), encoded by k141_73194_14864_13722. KEGG R08281; MetaNetX MNXR111836.
- NAD + 2-Phenyl-1,3-propanediol monocarbamate <-> H+ + NADH + 3-Carbamoyl-2-phenylpropionaldehyde in the cytosol. 2-phenyl-1,3-propanediol monocarbamate:NAD+ oxidoreductase (EC 1.1.1.1), encoded by k141_73194_14864_13722. KEGG R08306; MetaNetX MNXR111858.
- NAD + 4-Hydroxy-5-phenyltetrahydro-1,3-oxazin-2-one <-> H+ + NADH + 5-Phenyl-1,3-oxazinane-2,4-dione in the cytosol. 4-hydroxy-5-phenyltetrahydro-1,3-oxazin-2-one:NAD+ oxidoreductase (EC 1.1.1.1), encoded by k141_73194_14864_13722. KEGG R08310; MetaNetX MNXR111862.
- NAD + trans-3-Chloro-2-propene-1-ol <-> H+ + NADH + 3-Chloroallyl aldehyde in the cytosol. trans-3-Chloro-2-propene-1-ol:NAD+ oxidoreductase (EC 1.1.1.1), encoded by k141_73194_14864_13722. KEGG R05233; MetaNetX MNXR109409.
- NAD + cis-3-Chloro-2-propene-1-ol <-> H+ + NADH + cis-3-Chloroallyl aldehyde in the cytosol. cis-3-Chloro-2-propene-1-ol:NAD+ oxidoreductase (EC 1.1.1.1), encoded by k141_73194_14864_13722. KEGG R05234; MetaNetX MNXR109410.

Subsystem: 3-methylbutanol biosynthesis (engineered)